One subsystem of EcuniculiEcunIII-L (maureencarey/paradigm), a genome-scale metabolic model of an organism or community that the file does not name: 14 reactions and 12 genes.
The model file names no subsystems; reactions are grouped by the subsystem or pathway that their identifiers have in BiGG, VMH, KEGG or MetaCyc, so a group may be only a fragment of its pathway.

- Dihydroxyacetone phosphate → Glyceraldehyde 3-phosphate in the cytosol. Triose-phosphate isomerase (EC 5.3.1.1), encoded by M970_050260-t41_1-p1 or M970_110170-t41_1-p1.
- Glyceraldehyde 3-phosphate + Nicotinamide adenine dinucleotide + Phosphate → 3-Phospho-D-glyceroyl phosphate + H+ + Nicotinamide adenine dinucleotide - reduced in the cytosol. Glyceraldehyde-3-phosphate dehydrogenase (EC 1.2.1.12, 1.2.1.59), encoded by M970_070750-t41_1-p1.
- 3-Phospho-D-glyceroyl phosphate → 2 3 Disphospho D glycerate + H+ in the cytosol. Diphosphoglyceromutase (EC 5.4.2.4), encoded by M970_100980-t41_1-p1.
- Beta D glucose 6 phosphate → D-Fructose 6-phosphate in the cytosol. Glucose 6 phosphate isomerase (EC 5.3.1.9), encoded by M970_050630-t41_1-p1.
- ATP + D-Fructose 6-phosphate → ADP + D-Fructose 1,6-bisphosphate + H+ in the cytosol. Phosphofructokinase (EC 2.7.1.11), encoded by (M970_030620-t41_1-p1 and M970_030620-t41_1-p1) or M970_030620-t41_1-p1.
- D-Glycerate 2-phosphate → H2O + Phosphoenolpyruvate in the cytosol. Enolase (EC 4.2.1.11), encoded by M970_101630-t41_1-p1.
- ADP + H+ + Phosphoenolpyruvate → ATP + Pyruvate in the cytosol. Pyruvate kinase (EC 2.7.1.40), encoded by M970_090650-t41_1-p1.
- Coenzyme A + Nicotinamide adenine dinucleotide + Pyruvate → Acetyl-CoA + CO2 + Nicotinamide adenine dinucleotide - reduced in the cytosol. Pyruvate dehydrogenase (EC 1.2.4.1, 1.8.1.4, 1.2.1.51, 2.3.1.12), encoded by (M970_041110-t41_1-p1 and M970_091070-t41_1-p1) or M970_041110-t41_1-p1.
- D-Glycerate 2-phosphate → 3-Phospho-D-glycerate in the cytosol. Phosphoglycerate mutase (EC 5.4.2.11, 5.4.2.12, 5.4.2.1), encoded by M970_100980-t41_1-p1.
- 3-Phospho-D-glycerate + ATP → 3-Phospho-D-glyceroyl phosphate + ADP in the cytosol. Phosphoglycerate kinase (EC 2.7.2.3), encoded by M970_050260-t41_1-p1.
- Ethanol + Nicotinamide adenine dinucleotide phosphate → Acetaldehyde + H+ + Nicotinamide adenine dinucleotide phosphate - reduced in the cytosol. Alcohol dehydrogenase (ethanol, NADP) (EC 1.1.1.71, 1.1.1.2), encoded by M970_010810-t41_1-p1.
- D-Glucose 1-phosphate → Alpha-D-glucose 6 phosphate in the cytosol. Phosphoglucomutase (EC 5.4.2.2, 5.4.2.5), encoded by M970_030270-t41_1-p1.
- D-Glucose 6-phosphate → D-Fructose 6-phosphate in the cytosol. Glucose-6-phosphate isomerase (EC 5.3.1.9), encoded by M970_050630-t41_1-p1.
- Beta D glucose 6 phosphate → Beta-D-Fructose 6-phosphate in the cytosol. Glucose-6-phosphate isomerase (g6p-B) (EC 5.3.1.9), encoded by M970_050630-t41_1-p1.

Genes: M970_030620-t41_1-p1, M970_090650-t41_1-p1, M970_050260-t41_1-p1, M970_110170-t41_1-p1, M970_050630-t41_1-p1, M970_101630-t41_1-p1, M970_070750-t41_1-p1, M970_100980-t41_1-p1, M970_010810-t41_1-p1, M970_030270-t41_1-p1, M970_041110-t41_1-p1, M970_091070-t41_1-p1

Subsystem: Glycolysis / Gluconeogenesis